One subsystem of KBase model GCF_000195335.1, a genome-scale metabolic model of Marinithermus hydrothermalis DSM 14884: 44 reactions and 30 genes.
The model file names no subsystems; reactions are grouped by the subsystem or pathway that their identifiers have in BiGG, VMH, KEGG or MetaCyc, so a group may be only a fragment of its pathway.

reaction | equation | compartment | EC | gene rule | PMID
inosine:phosphate alpha-D-ribosyltransferase | Phosphate + Inosine <=> HYXN + Ribose 1-phosphate | cytosol | 2.4.2.1, 2.4.2.15 | MARKY_RS04640 and MARKY_RS04505 | -
IMP:diphosphate phospho-D-ribosyltransferase | PRPP + HYXN => PPi + H+ + IMP | cytosol | 2.4.2.8 | MARKY_RS10515 | -
IMP:L-aspartate ligase (GDP-forming) | GTP + L-Aspartate + IMP => Phosphate + GDP + 2 H+ + Adenylosuccinate | cytosol | 6.3.4.4 | MARKY_RS10620 | -
N6-(1,2-dicarboxyethyl)AMP AMP-lyase (fumarate-forming) | Adenylosuccinate <=> AMP + Fumarate | cytosol | 4.3.2.2 | MARKY_RS02895 | -
1-(5'-Phosphoribosyl)-5-amino-4-(N-succinocarboxamide)-imidazole AMP-lyase | SAICAR <=> H+ + Fumarate + AICAR | cytosol | 4.3.2.2 | MARKY_RS02895 | -
10-Formyltetrahydrofolate:5'-phosphoribosyl-5-amino-4-imidazolecarboxamide formyltransferase | 10-Formyltetrahydrofolate + AICAR <=> Tetrahydrofolate + FAICAR | cytosol | 2.1.2.3 | MARKY_RS04560 | -
10-Formyltetrahydrofolate:5'-phosphoribosylglycinamide formyltransferase | 10-Formyltetrahydrofolate + GAR <=> H+ + Tetrahydrofolate + N-Formyl-GAR | cytosol | 2.1.2.2 | MARKY_RS07895 | -
5'-Phosphoribosylformylglycinamide:L-glutamine amido-ligase (ADP-forming) | H2O + ATP + L-Glutamine + N-Formyl-GAR => ADP + Phosphate + L-Glutamate + H+ + 5'-Phosphoribosylformylglycinamidine | cytosol | 6.3.5.3 | MARKY_RS02880 and MARKY_RS02870 | -
2-(Formamido)-N1-(5-phosphoribosyl)acetamidine cyclo-ligase (ADP-forming) | ATP + 5'-Phosphoribosylformylglycinamidine <=> ADP + Phosphate + H+ + AIR | cytosol | 6.3.3.1 | MARKY_RS11130 | -
1-(5-Phospho-D-ribosyl)-5-amino-4-imidazolecarboxylate carboxy-lyase | H+ + 5'-Phosphoribosyl-4-carboxy-5-aminoimidazole <=> CO2 + AIR | cytosol | 4.1.1.21 | (MARKY_RS08490 and MARKY_RS08495) or MARKY_RS08490 or MARKY_RS08495 | -
IMP 1,2-hydrolase (decyclizing) | H2O + IMP <=> FAICAR | cytosol | 2.1.2.3, 3.5.4.10 | MARKY_RS04560 | -
IMP:NAD+ oxidoreductase | H2O + NAD + IMP <=> NADH + H+ + XMP | cytosol | 1.1.1.205 | MARKY_RS01195 | -
Xanthosine-5'-phosphate:L-glutamine amido-ligase (AMP-forming) | H2O + ATP + L-Glutamine + XMP => PPi + AMP + L-Glutamate + 3 H+ + GMP | cytosol | 6.3.5.2 | MARKY_RS04585 | -
ATP:GMP phosphotransferase | ATP + H+ + GMP <=> ADP + GDP | cytosol | 2.7.4.8 | MARKY_RS08165 | -
Deoxyinosine:orthophosphate ribosyltransferase | Phosphate + Deoxyinosine <=> HYXN + deoxyribose-1-phosphate | cytosol | 2.4.2.1, 2.4.2.4 | MARKY_RS04640 and MARKY_RS04505 | -
Deoxyadenosine:orthophosphate ribosyltransferase | Phosphate + Deoxyadenosine <=> Adenine + deoxyribose-1-phosphate | cytosol | 2.4.2.1 | MARKY_RS04640 and MARKY_RS04505 | -
Adenine aminohydrolase | H2O + H+ + Adenine => NH3 + HYXN | cytosol | 3.5.4.2 | MARKY_RS02445 | -
AMP:diphosphate phospho-D-ribosyltransferase | PRPP + Adenine => PPi + AMP + H+ | cytosol | 2.4.2.7, 2.4.2.8 | MARKY_RS07685 | -
Adenosine:phosphate alpha-D-ribosyltransferase | Phosphate + Adenosine <=> Adenine + Ribose 1-phosphate | cytosol | 2.4.2.1 | MARKY_RS04640 and MARKY_RS04505 | -
guanosine:phosphate alpha-D-ribosyltransferase | Phosphate + Guanosine <=> Guanine + Ribose 1-phosphate | cytosol | 2.4.2.1, 2.4.2.15 | MARKY_RS04640 and MARKY_RS04505 | -
GMP:diphosphate 5-phospho-alpha-D-ribosyltransferase | PRPP + Guanine => PPi + H+ + GMP | cytosol | 2.4.2.22, 2.4.2.7, 2.4.2.8 | MARKY_RS10515 | -
Deoxyguanosine:orthophosphate ribosyltransferase | Phosphate + Deoxyguanosine <=> Guanine + deoxyribose-1-phosphate | cytosol | 2.4.2.1, 2.4.2.4 | MARKY_RS04640 and MARKY_RS04505 | -
Xanthosine:orthophosphate ribosyltransferase | Phosphate + Xanthosine <=> XAN + Ribose 1-phosphate | cytosol | 2.4.2.-, 2.4.2.1 | MARKY_RS04640 and MARKY_RS04505 | -
XMP:pyrophosphate phosphoribosyltransferase | PRPP + XAN => PPi + H+ + XMP | cytosol | 2.4.2.22, 2.4.2.8 | MARKY_RS10515 | -
ATP:adenylylsulfate 3'-phosphotransferase | ATP + APS <=> ADP + 3-phosphoadenylylsulfate + H+ | cytosol | 2.7.1.25 | MARKY_RS09200 | -
ATP:AMP phosphotransferase | ATP + AMP + H+ <=> 2 ADP | cytosol | 2.7.4.3 | MARKY_RS08575 | -
rxn04457 | 5-Hydroxy-2-oxo-4-ureido-2,5-dihydro-1H-imidazole-5-carboxylate => CO2 + (R)-Allantoin | cytosol | - | - | -
ATP:deoxyguanosine 5'-phosphotransferase | ATP + Deoxyguanosine <=> ADP + H+ + dGMP | cytosol | 2.7.1.113 | MARKY_RS03860 and MARKY_RS03855 | -
ATP:(d)GMP phosphotransferase | ATP + H+ + dGMP <=> ADP + dGDP | cytosol | 2.7.4.12, 2.7.4.8 | MARKY_RS08165 | -
ATP:dGDP phosphotransferase | ATP + dGDP <=> ADP + dGTP | cytosol | 2.7.4.6 | MARKY_RS11240 | -
5-phosphoribosylamine:diphosphate phospho-alpha-D-ribosyltransferase (glutamate-amidating) | H2O + L-Glutamine + PRPP => PPi + L-Glutamate + H+ + 5-Phosphoribosylamine | cytosol | 2.4.2.14 | MARKY_RS02865 | -
5-Phospho-D-ribosylamine:glycine ligase (ADP-forming) | ATP + Glycine + 5-Phosphoribosylamine => ADP + Phosphate + H+ + GAR | cytosol | 6.3.4.13 | MARKY_RS07890 | -
ATP:GDP phosphotransferase | ATP + GDP <=> ADP + GTP | cytosol | 2.7.4.6 | MARKY_RS11240 | -
1-(5-Phosphoribosyl)-5-amino-4-carboxyimidazole:L-aspartate ligase (ADP-forming) | ATP + L-Aspartate + 5'-Phosphoribosyl-4-carboxy-5-aminoimidazole => ADP + Phosphate + H+ + SAICAR | cytosol | 6.3.2.6 | MARKY_RS02890 | -
ATP:IDP phosphotransferase | ATP + IDP <=> ADP + ITP | cytosol | 2.7.4.6 | MARKY_RS11240 | -
ADPribose ribophosphohydrolase | H2O + ADPribose => AMP + 2 H+ + ribose-5-phosphate | cytosol | 3.6.1.-, 3.6.1.13, 3.6.1.21 | MARKY_RS05505 and MARKY_RS07240 | -
ATP:deoxyadenosine 5'-phosphotransferase | ATP + Deoxyadenosine <=> ADP + H+ + dAMP | cytosol | 2.7.1.76 | MARKY_RS03860 and MARKY_RS03855 | -
ATP:dAMP phosphotransferase | ATP + H+ + dAMP <=> ADP + dADP | cytosol | 2.7.4.11, 2.7.4.3 | MARKY_RS08575 | -
ATP:dADP phosphotransferase | ATP + dADP <=> ADP + dATP | cytosol | 2.7.4.6 | MARKY_RS11240 | -
2'-Deoxyadenosine 5'-diphosphate:oxidized-thioredoxin 2'-oxidoreductase | ADP + trdrd => H2O + dADP + trdox | cytosol | 1.17.4.1 | MARKY_RS04305 or MARKY_RS04310 | -
ATP:GTP 3'-diphosphotransferase | ATP + GTP <=> AMP + 2 H+ + Guanosine 5'-triphosphate,3'-diphosphate | cytosol | 2.7.6.5 | MARKY_RS10070 | -
2'-Deoxyguanosine 5'-diphosphate:oxidized-thioredoxin 2'-oxidoreductase | GDP + trdrd => H2O + dGDP + trdox | cytosol | 1.17.4.1 | MARKY_RS04305 or MARKY_RS04310 | -
3'-phosphoadenylyl-sulfate sulfohydrolase | Adenosine 3-5-bisphosphate + Sulfate + 2 H+ => H2O + 3-phosphoadenylylsulfate | cytosol | 3.6.1.9, 3.6.2.2 | - | -
ATP:carbamate phosphotransferase | ATP + CO2 + NH3 => ADP + 2 H+ + Carbamoylphosphate | cytosol | 2.7.2.2 | - | -

Genes: MARKY_RS10515, MARKY_RS04640, MARKY_RS04505, MARKY_RS02895, MARKY_RS09200, MARKY_RS08575, MARKY_RS02445, MARKY_RS08490, MARKY_RS08495, MARKY_RS04585, MARKY_RS03860, MARKY_RS03855, MARKY_RS07685, MARKY_RS02865, MARKY_RS11240, MARKY_RS10620, MARKY_RS08165, MARKY_RS02890, MARKY_RS04560, MARKY_RS05505, MARKY_RS07240, MARKY_RS07890, MARKY_RS04305, MARKY_RS04310, MARKY_RS10070, MARKY_RS11130, MARKY_RS01195, MARKY_RS02880, MARKY_RS02870, MARKY_RS07895

Subsystem: Purine metabolism